Path2Models BMID000000141337: Glyoxylate and dicarboxylate metabolism
Organism: Chloroherpeton thalassium (strain ATCC 35110 / GB-78)
17 reactions and 28 genes.
The model assigns no subsystems; reactions are grouped by the KEGG pathway of their KEGG reaction, so a group may be only a fragment of its pathway. Arrows are two-way because the pipeline did not curate directions.

reaction | equation | compartment | EC | gene rule | PMID
isocitrate hydro-lyase (cis-aconitate-forming) | H2O + cis-aconitate(3-) ⇌ isocitrate(3-) | intracellular | 4.2.1.3 | Ctha_2453 | -
citrate hydro-lyase (cis-aconitate-forming) | H2O + cis-aconitate(3-) ⇌ citrate | intracellular | 4.2.1.3, 4.2.1.4 | Ctha_2453 or MetaCyc_GHTO_2500_MONOMER | -
acetyl-CoA:oxaloacetate C-acetyltransferase (thioester-hydrolysing) | H2O + acetyl-CoA(4-) + oxaloacetate ⇌ H(+) + CoA + citrate | intracellular | 2.3.3.1, 2.3.3.3, 4.1.3.7 | Ctha_0613 or Ctha_2552 or Ctha_2553 or MetaCyc_GHTO_617_MONOMER | -
L-Glutamate:ammonia ligase (ADP-forming) | H(+) + L-glutamine zwitterion + ADP + phosphate ⇌ NH4(+) + ATP + L-glutamate | intracellular | 6.3.1.2 | Ctha_0042 or MetaCyc_GHTO_42_MONOMER | -
L-glutamate:ferredoxin oxidoreductase (transaminating) | 2 H(+) + 2 reduced ferredoxin + 2-oxoglutarate + L-glutamine zwitterion ⇌ 2 oxidized ferredoxin + 2 L-glutamate | intracellular | 1.4.7.1 | Ctha_0711 or Ctha_2166 or MetaCyc_GHTO_715_MONOMER or MetaCyc_GHTO_2208_MONOMER | -
glycine synthase | glycine + (6S)-5,6,7,8-tetrahydrofolate + NAD(+) ⇌ NADH(2-) + CO(2) + NH4(+) + (6R)-5,10-methylenetetrahydrofolate | intracellular | 1.4.4.2, 1.8.1.4, 2.1.2.10 | Ctha_0140 or Ctha_1984 or Ctha_0507 or MetaCyc_GHTO_2222_MONOMER | -
5,10-Methylenetetrahydrofolate:glycine hydroxymethyltransferase | (6R)-5,10-methylenetetrahydrofolate + H2O + glycine ⇌ L-serine + (6S)-5,6,7,8-tetrahydrofolate | intracellular | 2.1.2.1 | Ctha_1957 or Ctha_0507 or MetaCyc_GHTO_1997_MONOMER | -
L-Serine:glyoxylate aminotransferase | L-serine + glyoxylate ⇌ glycine + 3-hydroxypyruvate | intracellular | 2.6.1.45 | Ctha_1957 or MetaCyc_GHTO_1230_MONOMER | -
10-Formyltetrahydrofolate amidohydrolase | H2O + 10-formyltetrahydrofolate(2-) ⇌ H(+) + formate + (6S)-5,6,7,8-tetrahydrofolate | intracellular | 3.5.1.10 | - | -
(S)-malate:NAD+ oxidoreductase | H(+) + NADH(2-) + oxaloacetate ⇌ NAD(+) + (S)-malate | intracellular | 1.1.1.299, 1.1.1.37, 1.1.1.38 | Ctha_0098 or MetaCyc_GHTO_1222_MONOMER | -
ATP:(R)-glycerate 3-phosphotransferase | H(+) + 3-phospho-D-glycerate + ADP ⇌ D-glycerate + ATP | intracellular | 2.7.1.31 | Ctha_2673 or MetaCyc_GHTO_2723_MONOMER | -
(R)-Methylmalonyl-CoA CoA-carbonylmutase | succinyl-CoA(5-) ⇌ (R)-methylmalonyl-CoA(5-) | intracellular | 5.4.99.2 | Ctha_0849 or Ctha_0850 | -
Methylmalonyl-CoA epimerase | (R)-methylmalonyl-CoA(5-) ⇌ (S)-methylmalonyl-CoA(5-) | intracellular | 5.1.99.1 | Ctha_0589 | -
D-Ribulose 1,5-bisphosphate oxygenase | 2 H(+) + 3-phospho-D-glycerate + 2-phosphonatoglycolate(3-) ⇌ D-ribulose 1,5-bisphosphate(4-) + dioxygen | intracellular | 4.1.1.-, 4.1.1.39 | Ctha_1707 | -
hydrogen-peroxide:hydrogen-peroxide oxidoreductase | 2 H2O + dioxygen ⇌ 2 hydrogen peroxide | intracellular | 1.11.1.21, 1.11.1.6 | - | -
2-Phosphoglycolate phosphohydrolase | H2O + 2-phosphonatoglycolate(3-) ⇌ glycolate + phosphate | intracellular | 3.1.3.18 | Ctha_0075 | -
(2S)-ethylmalonyl-CoA epimerase | (2S)-ethylmalonyl-CoA ⇌ (S)-ethylmalonyl-CoA | intracellular | 5.1.99.1 | Ctha_0589 | -

Genes: Ctha_2453, MetaCyc_GHTO_2500_MONOMER, Ctha_0613, Ctha_2552, Ctha_2553, MetaCyc_GHTO_617_MONOMER, Ctha_0098, MetaCyc_GHTO_1222_MONOMER, Ctha_0042, MetaCyc_GHTO_42_MONOMER, Ctha_2673, MetaCyc_GHTO_2723_MONOMER, Ctha_1957, Ctha_0507, MetaCyc_GHTO_1997_MONOMER, Ctha_0849, Ctha_0850, Ctha_0589, Ctha_1707, Ctha_0075, Ctha_0140, Ctha_1984, MetaCyc_GHTO_2222_MONOMER, Ctha_0711, Ctha_2166, MetaCyc_GHTO_715_MONOMER, MetaCyc_GHTO_2208_MONOMER, MetaCyc_GHTO_1230_MONOMER